chitin derivatives degradation in an organism or community that the file does not name
Subsystem of DL (cumbof/muODE), a genome-scale metabolic model of an organism or community that the file does not name. It holds 5 reactions and 4 genes.

1. ATP:D-glucosamine 6-phosphotransferase, EC 2.7.1.1, 2.7.1.2
   ATP + GLUM -> H+ + ADP + D-Glucosamine phosphate  (cytosol)
   Genes: CP102280_1_790
   KEGG R01961; MetaNetX MNXR100613

2. D-glucosamine-6-phosphate aminohydrolase (ketol isomerizing), EC 3.5.99.6
   H2O + D-Glucosamine phosphate -> NH3 + D-fructose-6-phosphate  (cytosol)
   Genes: CP102280_1_130 or CP102280_1_1934
   KEGG R00765; MetaNetX MNXR99905

3. D-glucosamine-6-phosphate aminohydrolase (ketol isomerizing), EC 3.5.99.6
   H2O + D-Glucosamine phosphate -> NH3 + 6-O-phosphonato-beta-D-fructofuranose  (cytosol)
   Genes: CP102280_1_130 or CP102280_1_1934

4. N-Acetyl-D-glucosamine-6-phosphate amidohydrolase, EC 3.5.1.25
   H2O + N-Acetyl-D-glucosamine 6-phosphate -> Acetate + D-Glucosamine phosphate  (cytosol)
   Genes: CP102280_1_1927
   KEGG R02059; MetaNetX MNXR95528

5. N-Acetyl-D-galactosamine 6-phosphate amidohydrolase, EC 3.5.1.25
   H2O + N-Acetyl-D-galactosamine 6-phosphate <-> Acetate + D-Galactosamine 6-phosphate  (cytosol)
   Genes: CP102280_1_1927
   KEGG R05168; MetaNetX MNXR109369

Genes: CP102280_1_130, CP102280_1_1934, CP102280_1_790, CP102280_1_1927